One subsystem of AGORA2 Bacillus atrophaeus ATCC 49822 2, a genome-scale metabolic model of Bacillus atrophaeus ATCC 49822 2, version 2.01: 8 reactions and 7 genes.

reaction | equation | compartment | EC | gene rule | PMID
UDP-alpha-D-galactose:N-acetyl-beta-D-glucosaminylglycopeptide 4-beta-galactosyltransferase | N-Acetyl-beta-D-glucosaminyl-glycopeptide + UDP-D-galactose(2-) <=> beta-D-Galactosyl-1,4-N-acetyl-beta-D-glucosaminylglycopeptide + H+ + UDP | cytosol | - | WP_003326677.1 | -
alpha-L-fucoside fucohydrolase | alpha-L-Fucoside + H2O <=> L-fucose + alcohol | cytosol | - | WP_003325183.1 | -
CMP-N-acetylneuraminate:alpha-N-acetylneuraminyl-2,3-beta-D-galactoside alpha-2,8-N-acetylneuraminyltransferase | CMP-N-acetyl-beta-neuraminate(2-) + alpha-N-acetylneuraminosyl-(2->3)-beta-D-galactosyl-(1->4)-beta-D-glucosylceramide(1-) <=> CMP + GD3 + H+ | cytosol | - | BATR8222_RS04580 | -
CMP-N-acetylneuraminate:alpha-N-acetylneuraminyl-2,3-beta-D-galactoside alpha-2,8-N-acetylneuraminyltransferase | alpha-N-Acetylneuraminyl-2,3-beta-D-galactosyl-R + CMP-N-acetyl-beta-neuraminate(2-) <=> alpha-N-Acetylneuraminyl-2,8-alpha-N-acetylneuraminyl-2,3-beta-D- galactosyl-R + CMP + H+ | cytosol | - | BATR8222_RS04580 | -
Acylneuraminyl hydrolase | N-acetylneuraminate + GT1b <=> GQ1 + H2O | cytosol | - | BATR8222_RS07975 | -
Acylneuraminyl hydrolase | N-acetylneuraminate + D-galactosyl-N-acylsphingosine + H+ <=> N-Acetylneuraminyl-Galactosylceramide + H2O | cytosol | - | BATR8222_RS07975 | -
Acyl-CoA:beta-D-galactoside 6-acetyltransferase | Acetyl-CoA + beta-D-Galactoside <=> 6-Acetyl-beta-D-galactoside + CoA | cytosol | - | WP_003326592.1 | -
D-Galactosyl-N-acetyl-D-galactosaminyl-(N-acetylneuraminyl)-D- galactosyl-D-glucosylceramide galactohydrolase | ganglioside GM1 + H2O <=> N-Acetyl-D-galactosaminyl-1,4-beta-N-acetylneuraminyl-2,3-alpha-D- galactosyl-1,4-beta-D-glucosylceramide + D-Galactose | cytosol | - | BATR8222_RS13025 or WP_003328386.1 | -

Genes: WP_003326677.1, WP_003325183.1, BATR8222_RS04580, BATR8222_RS07975, WP_003326592.1, BATR8222_RS13025, WP_003328386.1

Subsystem: N-glycan degradation